UDP-N-acetylmuramoyl-pentapeptide biosynthesis I (meso-diaminopimelate containing) in an organism or community that the file does not name
Subsystem of MGYG000317366.gff (ParkinsonLab/ChickenGIT_modeling), a genome-scale metabolic model of an organism or community that the file does not name. It holds 10 reactions and 10 genes.

reaction | equation | compartment | EC | gene rule | PMID
glutamate racemase | L-Glutamate <=> D-Glutamate | cytosol | 5.1.1.3 | MGYG000317366_5_27377_28159 | -
UDP-N-acetylmuramoyl-L-alanine:D-glutamate ligase(ADP-forming) | ATP + D-Glutamate + UDP-N-acetylmuramoyl-L-alanine => Phosphate + H+ + ADP + UDP-N-acetylmuramoyl-L-alanyl-D-glutamate | cytosol | 6.3.2.9 | MGYG000317366_2_50411_51784 | -
UDP-N-acetylmuramoyl-L-alanyl-D-glutamate:(L)-meso-2,6-diaminoheptanedioate gamma-ligase (ADP-forming) | ATP + meso-2,6-Diaminopimelate + UDP-N-acetylmuramoyl-L-alanyl-D-glutamate => Phosphate + H+ + ADP + UDP-N-acetylmuramoyl-L-alanyl-D-gamma-glutamyl-meso-2-6-diaminopimelate | cytosol | 6.3.2.13 | MGYG000317366_17_2651_4099 or MGYG000317366_1_21820_20396 | -
UDP-N-acetylmuramoyl-L-alanyl-D-glutamyl-meso-2,6-diaminoheptanedioate:D-alanyl-D-alanine ligase(ADP-forming) | ATP + Ala-Ala + UDP-N-acetylmuramoyl-L-alanyl-D-gamma-glutamyl-meso-2-6-diaminopimelate => Phosphate + H+ + ADP + UDP-N-acetylmuramoyl-L-alanyl-D-glutamyl-6-carboxy-L-lysyl-D-alanyl- D-alanine | cytosol | 6.3.2.10 | MGYG000317366_27_8958_7618 | -
Phosphoenolpyruvate:UDP-N-acetyl-D-glucosamine 1-carboxyvinyl-transferase | Phosphoenolpyruvate + UDP-N-acetylglucosamine => Phosphate + UDP-N-acetylglucosamine enolpyruvate | cytosol | 2.5.1.7 | MGYG000317366_14_10602_9382 or MGYG000317366_33_4664_5917 | -
UDP-N-acetylmuramate:NADP+ oxidoreductase | H+ + NADH + UDP-N-acetylglucosamine enolpyruvate => NAD + UDP-MurNAc | cytosol | 1.3.1.98, 1.1.1.158 | MGYG000317366_7_4104_5069 | -
UDP-N-acetylmuramate:L-alanine ligase (ADP-forming) | ATP + L-Alanine + UDP-MurNAc => Phosphate + H+ + ADP + UDP-N-acetylmuramoyl-L-alanine | cytosol | 6.3.2.8 | MGYG000317366_35_666_2015 | -
UDP-N-acetylmuramate:NADP+ oxidoreductase | H+ + NADPH + UDP-N-acetylglucosamine enolpyruvate => NADP + UDP-MurNAc | cytosol | 1.3.1.98, 1.1.1.158 | MGYG000317366_7_4104_5069 | -
D-AlanineD-Alanine ligase (ADP-forming) | ATP + 2 D-Alanine => Phosphate + H+ + ADP + Ala-Ala | cytosol | 6.3.2.4 | MGYG000317366_27_7566_6457 | -
UDP-N-acetylmuramoyl-L-alanyl-D-glutamyl-L-lysine:alanyl-D-alanine ligase (ADP-forming) | ATP + Ala-Ala + UDP-N-acetylmuramoyl-L-alanyl-D-glutamyl-L-lysine => Phosphate + H+ + ADP + UDP-N-acetylmuramoyl-L-alanyl-D-glutamyl-L-lysyl-D-alanyl-D-alanine | cytosol | 6.3.2.10 | MGYG000317366_27_8958_7618 | -

Genes: MGYG000317366_5_27377_28159, MGYG000317366_14_10602_9382, MGYG000317366_33_4664_5917, MGYG000317366_27_7566_6457, MGYG000317366_2_50411_51784, MGYG000317366_17_2651_4099, MGYG000317366_1_21820_20396, MGYG000317366_7_4104_5069, MGYG000317366_35_666_2015, MGYG000317366_27_8958_7618